AGORA 1.03 Brachybacterium paraconglomeratum LC44: genome-scale metabolic model of Brachybacterium paraconglomeratum LC44
AGORA reconstructs the metabolism of human gut microbes semi-automatically (Magnusdottir et al. 2017, PMID 27893703).

The model has 1413 reactions, 1206 metabolites and 905 genes. Metabolites by compartment: cytosol 1054, extracellular space 152.

Subsystems (reactions, genes):
- Transport, extracellular: 170, 110
- Exchange/demand reaction: 161, 110
- Fatty acid synthesis: 131, 23
- Glycerophospholipid metabolism: 127, 25
- Nucleotide interconversion: 65, 40
- Valine, leucine, and isoleucine metabolism: 40, 34
- Glycolysis/gluconeogenesis: 36, 48
- Cell wall biosynthesis: 35, 26
- Lipopolysaccharide biosynthesis: 29, 2
- Folate metabolism: 27, 28
- Pentose phosphate pathway: 25, 32
- Arginine and proline metabolism: 23, 26
- Citric acid cycle: 22, 23
- Pyruvate metabolism: 21, 27
- Glycine, serine, alanine, and threonine metabolism: 20, 31
- Starch and sucrose metabolism: 19, 14
- Ubiquinone and other terpenoid-quinone biosynthesis: 19, 11
- NAD metabolism: 19, 15
- Peptide metabolism: 18, 5
- Histidine metabolism: 17, 23
- Terpenoid backbone biosynthesis: 17, 12
- Fructose and mannose metabolism: 17, 19
- Methionine and cysteine metabolism: 16, 20
- Vitamin B2 metabolism: 15, 15
- Tryptophan metabolism: 14, 14
- Propanoate metabolism: 13, 18
- Vitamin B12 metabolism: 13, 7
- CoA synthesis: 12, 15
- Vitamin B6 metabolism: 12, 13
- Purine catabolism: 12, 11
- Pentose and glucuronate interconversions: 12, 16
- Aminosugar metabolism: 12, 16
- Pyrimidine synthesis: 12, 13
- Reactions with no subsystem: 12, 26
- Phenylalanine metabolism: 12, 17
- Pyrimidine catabolism: 12, 11
- Purine synthesis: 11, 13
- Butanoate metabolism: 10, 10
- Alanine and aspartate metabolism: 10, 12
- Heme synthesis: 10, 10
- Glyoxylate and dicarboxylate metabolism: 10, 12
- Fatty acid oxidation: 8, 7
- Thiamine metabolism: 8, 10
- Nitrogen metabolism: 8, 7
- Glutamate metabolism: 8, 10
- Lysine metabolism: 7, 7
- Urea cycle: 7, 7
- Plant polysaccharide degradation: 7, 7
- Galactose metabolism: 7, 10
- Tyrosine metabolism: 6, 9
- Unassigned: 6, 7
- Oxidative phosphorylation: 5, 6
- beta-Alanine metabolism: 4, 5
- Nucleotide salvage pathway: 4, 5
- Cholesterol metabolism: 4, 6
- Inositol phosphate metabolism: 4, 2
- Glutathione metabolism: 3, 7
- Ascorbate and aldarate metabolism: 3, 2
- Miscellaneous: 3, 3
- ROS detoxification: 3, 5
- Nucleotide sugar metabolism: 2, 3
- tRNA Charging: 2, 2
- Tetrahydrobiopterin metabolism: 2, 2
- Squalene and cholesterol synthesis: 2, 3
- Sulfur metabolism: 2, 5
- Methane metabolism: 1, 2
- Biotin metabolism: 1, 1
- O-Glycan degradation: 1, 1
- Vitamin A metabolism: 1, 4
- Lipoate metabolism: 1, 1
- Carbon fixation in photosynthetic organisms: 1, 1
- Selenoamino acid metabolism: 1, 1
- Others: 1, 1
- CoA catabolism: 1, 2
- Bile acid synthesis: 1, 4

Biomass reaction biomass516: 0.0030965 10-Formyltetrahydrofolate + 0.0030965 2-Demethylmenaquinone 8 + 0.0030965 5-Methyltetrahydrofolate + 0.0030965 acyl carrier protein + 0.025011 Peptidoglycan polymer (n subunits) + 0.0030965 Adenosylcobalamin + 0.42793 L-alanine + 0.0030965 S-Adenosyl-L-methionine + 0.2467 L-argininium(1+) + 0.20083 L-asparagine + 0.20083 L-aspartate(1-) + 40.1102 ATP + 0.0030965 calcium(2+) + 0.0030965 Chloride + 0.010648 cardiolipin (tetraoctadecanoyl, n-C18:0) + 0.010648 cardiolipin (14-methyl-hexadecanoyl, anteiso-C17) + 0.010648 cardiolipin (15-methyl-hexadecanoyl, iso-C17) + 0.0030965 Coenzyme A + 0.0030965 Co2+ + 0.025011 core oligosaccharide lipid A + 0.084104 CTP + 0.0030965 Cu2+ + 0.076146 L-cysteine + 0.0088512 dATP + 0.023183 dCTP + 0.023183 dGTP + DNA replication + 0.0088512 dTTP + 0.0030965 Flavin adenine dinucleotide oxidized + 0.0030965 Fe2+ + 0.0030965 Fe3+ + 0.21909 L-glutamine + 0.21909 L-glutamate(1-) + 0.50987 Glycine + 0.0030965 Reduced glutathione + 0.13541 GTP + 35.5403 Water + 0.079264 L-histidine + 0.2418 L-isoleucine + 0.0030965 potassium + 0.37539 L-leucine + 0.28544 L-lysinium(1+) + 0.1278 L-methionine + 0.0030965 magnesium + 0.0030965 Mn2+ + 0.0030965 Menaquinone 8 + 0.0030965 Nicotinamide adenine dinucleotide + 0.0030965 Nicotinamide adenine dinucleotide phosphate + 0.010648 phosphatidylethanolamine (dioctadecanoyl, n-C18:0) + 0.010648 Phosphatidylethanolamine (14-methyl-hexadecanoyl, anteiso-C17) + 0.010648 Phosphatidylethanolamine (15-methyl-hexadecanoyl, iso-C17) + 0.010648 Phosphatidylglycerol (dioctadecanoyl, n-C18:0) + 0.010648 Phosphatidylglycerol (14-methyl-hexadecanoyl, anteiso-C17) + 0.010648 Phosphatidylglycerol (15-methyl-hexadecanoyl, iso-C17) + 0.15452 L-phenylalanine + 0.0030965 Protoheme + 0.18435 L-proline + Protein biosynthesis + 0.0030965 Putrescine + 0.0030965 Pyridoxal 5-phosphate + 0.0030965 Ubiquinone-8 + 0.0030965 Riboflavin + RNA transcription + 0.17946 L-serine + 0.0030965 Siroheme + 0.0030965 sulfate + 0.0030965 Spermidine + 0.0030965 5,6,7,8-Tetrahydrofolate + 0.0030965 Thiamine diphosphate + 0.21107 L-threonine + 0.047202 L-tryptophan + 0.12068 L-tyrosine + 0.025011 Undecaprenyl diphosphate + 0.090832 UTP + 0.35223 L-valine + 0.0030965 Zinc => 0.025011 Peptidoglycan polymer (n-1 subunits) + 40 ADP + 0.0030965 apoprotein + Produced biomass + 0.0030965 Cobinamide + 0.0030965 5,6-Dimethylbenzimidazole + 40 proton + 39.9969 hydrogenphosphate + 0.48459 Diphosphate